BH (cumbof/muODE): cyclopropane fatty acid (CFA) biosynthesis
Organism: an organism or community that the file does not name
5 reactions and 1 gene.

reaction | equation | compartment | EC | gene rule | PMID
rxn06373_c0: S-Adenosyl-L-methionine:unsaturated-phospholipid methyltransferase (cyclizing) | S-Adenosyl-L-methionine + Phospholipid olefinic fatty acid → H+ + S-Adenosyl-homocysteine + Phospholipid cyclopropane fatty acid | cytosol | 2.1.1.79 | CP136423_1_134 | -
rxn08206_c0: cyclopropane fatty acid synthase (Phosphatidylethanolamine, n-C16:0) | 2 S-Adenosyl-L-methionine + phosphatidylethanolamine dihexadec-9enoyl → 3 H+ + 2 S-Adenosyl-homocysteine + cyclopropane phosphatidylethanolamine dihexadec-9,10-cyclo-anoyl | cytosol | 2.1.1.79 | CP136423_1_134 | -
rxn08207_c0: cyclopropane fatty acid synthase (Phosphatidylglycerol, n-C16:0) | 2 S-Adenosyl-L-methionine + Phosphatidylglycerol dihexadec-9-enoyl → 2 H+ + 2 S-Adenosyl-homocysteine + cyclopropane phosphatidylglycerol dihexadec-9,10-cyclo-anoyl | cytosol | 2.1.1.79 | CP136423_1_134 | -
rxn08208_c0: cyclopropane fatty acid synthase (Phosphatidylethanolamine, n-C18:0) | 2 S-Adenosyl-L-methionine + phosphatidylethanolamine dioctadec-11-enoyl → 3 H+ + 2 S-Adenosyl-homocysteine + cyclopropane phosphatidylethanolamine dioctadec-11,12-cyclo-anoyl | cytosol | 2.1.1.79 | CP136423_1_134 | -
rxn08209_c0: cyclopropane fatty acid synthase (Phosphatidylglycerol, n-C18:0) | 2 S-Adenosyl-L-methionine + Phosphatidylglycerol dioctadec-11-enoyl → 2 H+ + 2 S-Adenosyl-homocysteine + cyclopropane phosphatidylglycerol dioctadec-11,12-cyclo-anoyl | cytosol | 2.1.1.79 | CP136423_1_134 | -